Histidine metabolism in Streptococcus sanguinis (strain SK36)
Subsystem of Path2Models BMID000000140226, a genome-scale metabolic model of Streptococcus sanguinis (strain SK36). It holds 18 reactions and 33 genes.
The model assigns no subsystems; reactions are grouped by the KEGG pathway of their KEGG reaction, so a group may be only a fragment of its pathway. Arrows are two-way because the pipeline did not curate directions.

1. 4-imidazolone-5-propanoate amidohydrolase (MNXR55662_i), EC 3.5.2.7
   H(+) + H2O + 4-Imidazolone-5-propanoate <=> H(+) + N-formimidoyl-L-glutamate(1-)  (intracellular)
   Genes: SSA_0436 or MetaCyc_GHEN_457_MONOMER

2. N-Formimino-L-glutamate formiminohydrolase (MNXR33152_i), EC 3.5.3.8
   H2O + N-formimidoyl-L-glutamate(1-) <=> formamide + L-glutamate  (intracellular)
   Genes: SSA_0428 or SSA_0434 or MetaCyc_GHEN_449_MONOMER

3. 5-Formiminotetrahydrofolate:L-glutamate N-formiminotransferase (MNXR32839_i), EC 2.1.2.5, 4.3.1.4
   L-glutamate + 5-formimidoyltetrahydrofolate(2-) <=> N-formimidoyl-L-glutamate(1-) + (6S)-5,6,7,8-tetrahydrofolate  (intracellular)
   Genes: SSA_0434 or SSA_0428 or MetaCyc_GHEN_455_MONOMER

4. 5-Amino-2-oxopentanoate:2-oxoglutarate aminotransferase (MNXR31722_i), EC 2.6.1.9
   3-(imidazol-4-yl)-2-oxopropyl phosphate(2-) + L-glutamate <=> L-histidinol phosphate(1-) + 2-oxoglutarate  (intracellular)
   Genes: SSA_1449 or MetaCyc_GHEN_528_MONOMER or MetaCyc_GHEN_1420_MONOMER

5. R00270 (MNXR14553_i)
   H(+) + H2O + 4-oxoglutaramate <=> H(+) + NH4(+) + 2-oxoglutarate  (intracellular)

6. L-histidine ammonia-lyase (urocanate-forming) (MNXR2963_i), EC 4.3.1.3
   NH4(+) + trans-urocanate <=> L-histidine zwitterion  (intracellular)
   Genes: SSA_0429 or MetaCyc_GHEN_450_MONOMER

7. L-histidinal:NAD+ oxidoreductase (MNXR59227_i), EC 1.1.1.23
   H2O + L-histidinal + NAD(+) <=> 2 H(+) + NADH(2-) + L-histidine zwitterion  (intracellular)
   Genes: SSA_1446 or MetaCyc_GHEN_1417_MONOMER

8. S-adenosyl-L-methionine:L-histidine N-methyltransferase (MNXR790_i), EC 2.1.1.-
   H(+) + S-adenosyl-L-homocysteine + N(pros)-methyl-L-histidine <=> L-histidine zwitterion + S-adenosyl-L-methionine  (intracellular)
   Genes: SSA_0940 or SSA_1829

9. L-Histidinol:NAD+ oxidoreductase (MNXR58251_i), EC 1.1.1.23
   H(+) + NADH(2-) + L-histidinal <=> L-histidinol(1+) + NAD(+)  (intracellular)
   Genes: SSA_1446 or MetaCyc_GHEN_1417_MONOMER

10. L-Histidinol-phosphate phosphohydrolase (MNXR2969_i), EC 3.1.3.15
   L-histidinol(1+) + phosphate <=> L-histidinol phosphate(1-) + H2O  (intracellular)
   Genes: MetaCyc_GHEN_1416_MONOMER

11. R04558 (MNXR31741_i), EC 2.4.2.-, 4.1.3.-
   H(+) + D-erythro-1-(imidazol-4-yl)glycerol 3-phosphate(2-) + 5-amino-1-(5-phospho-D-ribosyl)imidazole-4-carboxamide(2-) + L-glutamate <=> 5-[(5-phospho-1-deoxy-D-ribulos-1-ylimino)methylamino]-1-(5-phospho-D-ribosyl)imidazole-4-carboxamide + L-glutamine zwitterion  (intracellular)
   Genes: SSA_1442 or SSA_1444 or MetaCyc_GHEN_1413_MONOMER or MetaCyc_GHEN_1415_MONOMER

12. N-(5'-Phospho-D-ribosylformimino)-5-amino-1- (5''-phospho-D-ribosyl)-4-imidazolecarboxamide ketol-isomerase (MNXR4439_i), EC 5.3.1.16
   1-(5-phospho-D-ribosyl)-5-[(5-phospho-D-ribosylamino)methylideneamino]imidazole-4-carboxamide(4-) <=> 5-[(5-phospho-1-deoxy-D-ribulos-1-ylimino)methylamino]-1-(5-phospho-D-ribosyl)imidazole-4-carboxamide  (intracellular)
   Genes: SSA_1443 or MetaCyc_GHEN_1414_MONOMER

13. 4,5-Dihydro-4-oxo-5-imidazolepropanoate hydro-lyase (MNXR56038_i), EC 4.2.1.49
   H(+) + 4-Imidazolone-5-propanoate <=> H(+) + H2O + trans-urocanate  (intracellular)
   Genes: SSA_0435 or MetaCyc_GHEN_456_MONOMER

14. 1-(5-phospho-D-ribosyl)-ATP:diphosphate phospho-alpha-D-ribosyl-transferase (MNXR55088_i), EC 2.4.2.17
   ATP + 5-phosphoribosyl diphosphate <=> diphosphate(3-) + 1-(5-phospho-D-ribosyl)-ATP  (intracellular)
   Genes: SSA_1447 or SSA_1448 or MetaCyc_GHEN_1419_MONOMER or MetaCyc_GHEN_1418_MONOMER

15. Phosphoribosyl-ATP pyrophosphohydrolase (MNXR4426_i), EC 3.6.1.31
   H(+) + diphosphate(3-) + 1-(5-phosphoribosyl)-5'-AMP <=> 1-(5-phospho-D-ribosyl)-ATP + H2O  (intracellular)
   Genes: SSA_1440 or MetaCyc_GHEN_1411_MONOMER

16. D-erythro-1-(Imidazol-4-yl)glycerol 3-phosphate hydro-lyase (MNXR3090_i), EC 4.2.1.19
   3-(imidazol-4-yl)-2-oxopropyl phosphate(2-) + H2O <=> D-erythro-1-(imidazol-4-yl)glycerol 3-phosphate(2-)  (intracellular)
   Genes: SSA_1445 or MetaCyc_GHEN_1416_MONOMER

17. 1-(5-phospho-D-ribosyl)-AMP 1,6-hydrolase (MNXR4424_i), EC 3.5.4.19
   1-(5-phospho-D-ribosyl)-5-[(5-phospho-D-ribosylamino)methylideneamino]imidazole-4-carboxamide(4-) <=> 1-(5-phosphoribosyl)-5'-AMP + H2O  (intracellular)
   Genes: SSA_1441 or MetaCyc_GHEN_1412_MONOMER

18. R04282 (MNXR59621_i)
   H(+) + H2O + 4-Imidazolone-5-propanoate <=> H(+) + formyl-isoglutamine  (intracellular)